Path2Models BMID000000141995: Lipopolysaccharide biosynthesis
Organism: Chlamydia trachomatis serovar L2b (strain UCH-1/proctitis)
12 reactions and 16 genes.
The model assigns no subsystems; reactions are grouped by the KEGG pathway of their KEGG reaction, so a group may be only a fragment of its pathway. Arrows are two-way because the pipeline did not curate directions.

reaction | equation | compartment | EC | gene rule | PMID
MNXR37169_i: R05146 | (KDO)2-(lauroyl)-lipid IVA + holo-[acyl-carrier protein] <=> a dodecanoyl-[acp] + (KDO)2-lipid IVA | intracellular | 2.3.1.- | CTLon_0260 or MetaCyc_GJU4_11_MONOMER | -
MNXR3620_i: CMP-3-deoxy-D-manno-oct-2-ulosonate:(KDO)-lipid IVA 3-deoxy-D-manno-oct-2-ulosonate transferase | H(+) + CMP + (KDO)2-lipid IVA <=> (KDO)-lipid IVA + CMP-3-deoxy-D-manno-octulosonate | intracellular | 2.4.99.13 | CTLon_0455 or MetaCyc_GJU4_219_MONOMER | -
MNXR3174_i: CTP:3-deoxy-D-manno-octulosonate cytidylyltransferase | H(+) + diphosphate(3-) + CMP-3-deoxy-D-manno-octulosonate <=> CTP(3-) + 3-deoxy-D-manno-octulosonate | intracellular | 2.7.7.38 | CTLon_0429 or MetaCyc_GJU4_191_MONOMER | -
MNXR3175_i: 3-Deoxy-D-manno-octulosonate-8-phosphate 8-phosphohydrolase | phosphate + 3-deoxy-D-manno-octulosonate <=> 8-phosphonato-3-deoxy-D-manno-oct-2-ulosonate(3-) + H2O | intracellular | 3.1.3.45 | - | -
MNXR3176_i: phosphoenolpyruvate:D-arabinose-5-phosphate C-(1-carboxyvinyl)transferase (phosphate-hydrolysing, 2-carboxy-2-oxoethyl-forming) | D-arabinose 5-phosphate + H2O + phosphoenolpyruvate <=> 8-phosphonato-3-deoxy-D-manno-oct-2-ulosonate(3-) + phosphate | intracellular | 2.5.1.55, 4.1.2.16 | CTLon_0024 or MetaCyc_GJU4_691_MONOMER | -
MNXR3619_i: CMP-3-deoxy-D-manno-oct-2-ulosonate:lipid IVA 3-deoxy-D-manno-oct-2-ulosonate transferase | H(+) + (KDO)-lipid IVA + CMP <=> lipid IVA(4-) + CMP-3-deoxy-D-manno-octulosonate | intracellular | 2.4.99.12 | CTLon_0455 or MetaCyc_GJU4_219_MONOMER | -
MNXR5010_i: ATP:2,3,2',3'-tetrakis(3-hydroxytetradecanoyl)-D-glucosaminyl-beta-D-1,6-glucosaminyl-alpha-phosphate 4-O'-phosphotransferase | H(+) + lipid IVA(4-) + ADP <=> lipid A disaccharide + ATP | intracellular | 2.7.1.130 | CTLon_0655 or MetaCyc_GJU4_424_MONOMER | -
MNXR55674_i: UDP-2,3-bis(3-hydroxytetradecanoyl)glucosamine:2,3-bis-(3-hydroxytetradecanoyl)-alpha-D-glucosaminyl-1-phosphate 2,3-bis(3-hydroxytetradecanoyl)-glucosaminyltransferase | H(+) + lipid A disaccharide + UDP <=> UDP-2,3-bis(3-hydroxytetradecanoyl)-D-glucosamine(2-) + lipid X(2-) | intracellular | 2.4.1.182 | CTLon_0664 or MetaCyc_GJU4_433_MONOMER | -
MNXR5314_i: UDP-2,3-bis[(3R)-3-hydroxymyristoyl]-alpha-D-glucosamine 2,3-bis[(3R)-3-hydroxymyristoyl]-beta-D-glucosaminyl 1-phosphate phosphohydrolase | 2 H(+) + lipid X(2-) + UMP(2-) <=> UDP-2,3-bis(3-hydroxytetradecanoyl)-D-glucosamine(2-) + H2O | intracellular | 3.6.1.54 | - | -
MNXR36061_i: (3R)-3-hydroxymyristoyl-[acyl-carrier protein]:UDP-3-O-[(3R)-3-hydroxymyristoyl]-alpha-D-glucosamine N-acetyltransferase | UDP-2,3-bis(3-hydroxytetradecanoyl)-D-glucosamine(2-) + holo-[acyl-carrier protein] <=> (3R)-3-Hydroxytetradecanoyl-[acyl-carrier protein] + UDP-3-O-[(3R)-3-hydroxytetradecanoyl]-D-glucosamine(1-) | intracellular | 2.3.1.191 | CTLon_0491 | -
MNXR36064_i: (R)-3-Hydroxytetradecanoly-[acyl-carrier-protein]:UDP-N-acetyl-glucosamine 3-O-(3-hydroxytetradecanoyl)transferase | UDP-3-O-[(3R)-3-hydroxytetradecanoyl]-N-acetyl-alpha-D-glucosamine + holo-[acyl-carrier protein] <=> (3R)-3-Hydroxytetradecanoyl-[acyl-carrier protein] + UDP-N-acetyl-alpha-D-glucosamine(2-) | intracellular | 2.3.1.129 | CTLon_0788 | -
MNXR56025_i: UDP-3-O-[(3R)-3-hydroxymyristoyl]-N-acetylglucosamine amidohydrolase | H2O + UDP-3-O-[(3R)-3-hydroxytetradecanoyl]-N-acetyl-alpha-D-glucosamine <=> UDP-3-O-[(3R)-3-hydroxytetradecanoyl]-D-glucosamine(1-) + acetate | intracellular | 3.5.1.108 | CTLon_0790 or MetaCyc_GJU4_564_MONOMER | -